One subsystem of Genome-scale model of Yarrowia lipolytica W29 (yhong075-sketch/iyali26_gem), a genome-scale metabolic model of Yarrowia lipolytica: 3 reactions.

reaction | equation | compartment | EC | gene rule | PMID
Succinyl-CoA transport | succinyl-CoA [mitochondria] ⇌ Succinyl-CoA [cytoplasm] + 5 H+_p+1 [cytoplasm] | several | - | - | -
3-Methylbutanoyl-CoA transport | 3-methylbutanoyl-CoA [mitochondria] ⇌ 3-Methylbutanoyl-CoA [cytoplasm] + 4 H+_p+1 [cytoplasm] | several | - | - | -
3-Methylcrotonyl-CoA transport | 3-methylcrotonyl-CoA [mitochondria] ⇌ 3-Methylcrotonyl-CoA [cytoplasm] | several | - | - | -

Subsystem: Transport,